One subsystem of D_piger (behzadk/ParaGEM), a genome-scale metabolic model of an organism or community that the file does not name: 5 reactions and 6 genes.
The model file names no subsystems; reactions are grouped by the subsystem or pathway that their identifiers have in BiGG, VMH, KEGG or MetaCyc, so a group may be only a fragment of its pathway.

1. Glutaminase, EC 6.3.5.5
   L-Glutamine + H2O => L-Glutamate + Ammonium  (periplasm)
   Genes: EEB34693_1

2. Glutamine synthetase, EC 6.3.1.2
   ATP + L-Glutamate + Ammonium => ADP + L-Glutamine + H+ + Phosphate  (cytosol)
   Genes: EEB34315_1

3. Glutamate synthase (NADPH), EC 1.4.1.13
   2-Oxoglutarate + L-Glutamine + H+ + NADPH => 2 L-Glutamate + NADP+  (cytosol)
   Genes: EEB32153_1 and EEB32693_1

4. Glutamate Decarboxylase, EC 4.1.1.15
   L-Glutamate + H+ => 4-Aminobutanoate + CO2  (cytosol)
   Genes: EEB32660_1

5. Glutamate dehydrogenase (NADP), EC 1.4.1.4
   L-Glutamate + H2O + NADP+ <=> 2-Oxoglutarate + H+ + NADPH + Ammonium  (cytosol)
   Genes: EEB34074_1

Genes: EEB34315_1, EEB32660_1, EEB34074_1, EEB34693_1, EEB32153_1, EEB32693_1

Subsystem: Glutamate metabolism